A KEGG organism pathway
Organism: Capnocytophaga sp. oral taxon 902 (Prokaryotes > Bacteria > Bacteroidota > Capnocytophaga)
Projected from a reference pathway through KEGG orthologs, so not all of it need apply to this organism.

Reaction sequence 1:
1) D-Ribulose 5-phosphate => D-Arabinose 5-phosphate. D-Arabinose 5-phosphate <=> D-Ribulose 5-phosphate (R01530, EC 5.3.1.13). Catalysed by arabinose-5-phosphate isomerase: HW278_10590.
2) D-Arabinose 5-phosphate => 3-Deoxy-D-manno-octulosonate 8-phosphate. 3-Deoxy-D-manno-octulosonate 8-phosphate + Orthophosphate <=> Phosphoenolpyruvate + D-Arabinose 5-phosphate + H2O (R03254, EC 2.5.1.55). Catalysed by 2-dehydro-3-deoxyphosphooctonate aldolase (KDO 8-P synthase): kdsA (HW278_00490).
3) 3-Deoxy-D-manno-octulosonate 8-phosphate => 3-Deoxy-D-manno-octulosonate. 3-Deoxy-D-manno-octulosonate 8-phosphate + H2O <=> 3-Deoxy-D-manno-octulosonate + Orthophosphate (R03350, EC 3.1.3.45). Catalysed by 3-deoxy-D-manno-octulosonate 8-phosphate phosphatase (KDO 8-P phosphatase): HW278_10280.
4) 3-Deoxy-D-manno-octulosonate => CMP-3-deoxy-D-manno-octulosonate. CTP + 3-Deoxy-D-manno-octulosonate <=> Diphosphate + CMP-3-deoxy-D-manno-octulosonate (R03351, EC 2.7.7.38). Catalysed by 3-deoxy-manno-octulosonate cytidylyltransferase (CMP-KDO synthetase): kdsB (HW278_01265).

Reaction sequence 2:
1) D-Glucose 1-phosphate => dTDP-glucose. dTTP + D-Glucose 1-phosphate <=> Diphosphate + dTDP-glucose (R02328, EC 2.7.7.24). Catalysed by glucose-1-phosphate thymidylyltransferase: rfbA (HW278_00845).
2) dTDP-glucose => dTDP-4-oxo-6-deoxy-D-glucose. dTDP-glucose <=> dTDP-4-oxo-6-deoxy-D-glucose + H2O (R06513, EC 4.2.1.46). Catalysed by dTDP-glucose 4,6-dehydratase: rfbB (HW278_02355).
3) dTDP-4-oxo-6-deoxy-D-glucose <=> dTDP-4-dehydro-beta-L-rhamnose (R06514, EC 5.1.3.13). Catalysed by dTDP-4-dehydrorhamnose 3,5-epimerase: rfbC (HW278_07975).
4) dTDP-4-dehydro-beta-L-rhamnose => dTDP-L-rhamnose. dTDP-L-rhamnose + NADP+ <=> dTDP-4-dehydro-beta-L-rhamnose + NADPH + H+ (R02777, EC 1.1.1.133). Catalysed by dTDP-4-dehydrorhamnose reductase: rfbD (HW278_07775).

Reaction sequence 3:
1) D-Fructose 6-phosphate <=> D-Mannose 6-phosphate. D-Mannose 6-phosphate <=> D-Fructose 6-phosphate (R00772, EC 5.3.1.8). Catalysed by mannose-6-phosphate isomerase: HW278_03585.
2) D-Mannose 6-phosphate <=> D-Mannose 1-phosphate (R01818, EC 5.4.2.8). Catalysed by phosphomannomutase: glmM (HW278_10980).
3) D-Mannose 1-phosphate => GDP-mannose. GTP + D-Mannose 1-phosphate <=> Diphosphate + GDP-mannose (R00885, EC 2.7.7.13). Catalysed by mannose-1-phosphate guanylyltransferase: HW278_11905.

Reaction sequence 4:
1) alpha-D-Galactose => alpha-D-Galactose 1-phosphate. ATP + alpha-D-Galactose <=> ADP + alpha-D-Galactose 1-phosphate (R01092, EC 2.7.1.6). Catalysed by galactokinase: HW278_09765.
2) alpha-D-Galactose 1-phosphate => UDP-alpha-D-galactose. UDP-glucose + alpha-D-Galactose 1-phosphate <=> D-Glucose 1-phosphate + UDP-alpha-D-galactose (R00955, EC 2.7.7.12). Catalysed by UDPglucose--hexose-1-phosphate uridylyltransferase: HW278_09755.

Reaction sequence 5 (genes listed for only part of it):
1) D-Glucose 1-phosphate => CDP-glucose. CTP + D-Glucose 1-phosphate <=> Diphosphate + CDP-glucose (R00956, EC 2.7.7.33). Catalysed by glucose-1-phosphate cytidylyltransferase: rfbF (HW278_05160).
2) CDP-glucose => CDP-4-dehydro-6-deoxy-D-glucose. CDP-glucose <=> CDP-4-dehydro-6-deoxy-D-glucose + H2O (R02426, EC 4.2.1.45). Catalysed by CDP-glucose 4,6-dehydratase: rfbG (HW278_05165).
3) CDP-4-dehydro-6-deoxy-D-glucose => CDP-4-dehydro-3,6-dideoxy-D-glucose. CDP-4-dehydro-3,6-dideoxy-D-glucose + NAD+ + H2O <=> CDP-4-dehydro-6-deoxy-D-glucose + NADH + H+ (R03391, EC 1.17.1.1). Catalysed by CDP-4-dehydro-6-deoxyglucose reductase, E3: HW278_05155; CDP-4-dehydro-6-deoxyglucose reductase, E1: rfbH (HW278_05170). Alternatively: CDP-4-dehydro-3,6-dideoxy-D-glucose + NADP+ + H2O <=> CDP-4-dehydro-6-deoxy-D-glucose + NADPH + H+ (R03392, EC 1.17.1.1). Catalysed by CDP-4-dehydro-6-deoxyglucose reductase, E3: HW278_05155; CDP-4-dehydro-6-deoxyglucose reductase, E1: rfbH.
4) CDP-4-dehydro-3,6-dideoxy-D-glucose => CDP-3,6-dideoxy-D-glucose. Reaction R04265. No gene is listed for this step.
5) CDP-3,6-dideoxy-D-glucose <=> CDP-3,6-dideoxy-D-mannose (R04266, EC 5.1.3.10). Catalysed by CDP-paratose 2-epimerase: HW278_05180.

Reaction sequence 6 (genes listed for only part of it):
1) D-Fructose 6-phosphate => D-Glucosamine 6-phosphate. L-Glutamine + D-Fructose 6-phosphate <=> L-Glutamate + D-Glucosamine 6-phosphate (R00768, EC 2.6.1.16). Catalysed by glutamine---fructose-6-phosphate transaminase (isomerizing): glmS (HW278_08975).
2) D-Glucosamine 6-phosphate => alpha-D-Glucosamine 1-phosphate. Reaction R02060. No gene is listed for this step.
3) alpha-D-Glucosamine 1-phosphate => N-Acetyl-alpha-D-glucosamine 1-phosphate. Reaction R05332. No gene is listed for this step.
4) N-Acetyl-alpha-D-glucosamine 1-phosphate => UDP-N-acetyl-alpha-D-glucosamine. Reaction R00416. No gene is listed for this step.
5) UDP-N-acetyl-alpha-D-glucosamine => UDP-N-acetyl-3-(1-carboxyvinyl)-D-glucosamine. Phosphoenolpyruvate + UDP-N-acetyl-alpha-D-glucosamine <=> UDP-N-acetyl-3-(1-carboxyvinyl)-D-glucosamine + Orthophosphate (R00660, EC 2.5.1.7). Catalysed by UDP-N-acetylglucosamine 1-carboxyvinyltransferase: murA (HW278_01535).
6) UDP-N-acetyl-3-(1-carboxyvinyl)-D-glucosamine => UDP-N-acetylmuramate. UDP-N-acetylmuramate + NAD+ <=> UDP-N-acetyl-3-(1-carboxyvinyl)-D-glucosamine + NADH + H+ (R03191, EC 1.3.1.98). Catalysed by UDP-N-acetylmuramate dehydrogenase: murB (HW278_00095). Alternatively: UDP-N-acetylmuramate + NADP+ <=> UDP-N-acetyl-3-(1-carboxyvinyl)-D-glucosamine + NADPH + H+ (R03192, EC 1.3.1.98). Catalysed by UDP-N-acetylmuramate dehydrogenase: murB.

Reaction sequence 7 (genes listed for only part of it):
1) UDP-N-acetyl-alpha-D-glucosamine => UDP-N-acetyl-2-amino-2-deoxy-D-glucuronate. UDP-N-acetyl-alpha-D-glucosamine + 2 NAD+ + H2O <=> UDP-N-acetyl-2-amino-2-deoxy-D-glucuronate + 2 NADH + 2 H+ (R00421, EC 1.1.1.136). Catalysed by UDP-N-acetyl-D-glucosamine/UDP-N-acetyl-D-galactosamine dehydrogenase: HW278_07750.
2) UDP-N-acetyl-2-amino-2-deoxy-D-glucuronate <=> UDP-N-acetyl-D-galactosaminuronic acid. Reaction R08706. No gene is listed for this step.
3) From the substrate of step 1: UDP-N-acetyl-alpha-D-glucosamine <=> UDP-N-acetyl-D-galactosamine. Reaction R00418. No gene is listed for this step.
4) UDP-N-acetyl-D-galactosamine => UDP-N-acetyl-D-galactosaminuronic acid. UDP-N-acetyl-D-galactosamine + 2 NAD+ + H2O <=> UDP-N-acetyl-D-galactosaminuronic acid + 2 NADH + 2 H+ (R06894, EC 1.1.1.-). Catalysed by UDP-N-acetyl-D-glucosamine/UDP-N-acetyl-D-galactosamine dehydrogenase: HW278_07750.

Further reactions:
* UDP-2-acetamido-2-deoxy-alpha-D-ribo-hex-3-uluronate => UDP-2-acetamido-3-amino-2,3-dideoxy-alpha-D-glucuronate. UDP-2-acetamido-2-deoxy-alpha-D-ribo-hex-3-uluronate + L-Glutamate <=> UDP-2-acetamido-3-amino-2,3-dideoxy-alpha-D-glucuronate + 2-Oxoglutarate (R10141, EC 2.6.1.98). Catalysed by UDP-2-acetamido-2-deoxy-ribo-hexuluronate aminotransferase: HW278_05270.
* alpha-D-Glucose 6-phosphate => D-Glucose 1-phosphate. D-Glucose 1-phosphate <=> alpha-D-Glucose 6-phosphate (R00959, EC 5.4.2.2). Catalysed by phosphoglucomutase: HW278_00505.
* UDP-glucose => UDP-glucuronate. UDP-glucose + H2O + 2 NAD+ <=> UDP-glucuronate + 2 NADH + 2 H+ (R00286, EC 1.1.1.22). Catalysed by UDPglucose 6-dehydrogenase: HW278_05150.
* UDP-N-acetyl-alpha-D-glucosamine <=> UDP-N-acetyl-D-mannosamine (R00420, EC 5.1.3.14). Catalysed by UDP-N-acetylglucosamine 2-epimerase (non-hydrolysing): wecB (HW278_05200).
* UDP-glucose <=> UDP-alpha-D-galactose (R00291, EC 5.1.3.2). Catalysed by UDP-glucose 4-epimerase: galE (HW278_06220), HW278_08590.
* alpha-D-Glucose 6-phosphate <=> D-Fructose 6-phosphate (R13199, EC 5.3.1.9). Catalysed by glucose-6-phosphate isomerase: pgi (HW278_05515).
* D-Fructose => D-Fructose 6-phosphate. ATP + D-Fructose <=> ADP + D-Fructose 6-phosphate (R00760, EC 2.7.1.4). Catalysed by fructokinase: HW278_02380.

This pathway is Biosynthesis of nucleotide sugars - Capnocytophaga sp. oral taxon 902.
KEGG pathway capo01250
Class: Pathway map

Modules complete in this genome:
* CMP-KDO biosynthesis, ribulose-5P => CMP-KDO (M00063)
* UDP-Gal biosynthesis, Gal => UDP-Gal (M00554)
* dTDP-L-Rha biosynthesis, Glc-1P => dTDP-L-Rha (M00793)
* GDP-Man biosynthesis, Fru-6P => GDP-Man (M01000)
